One subsystem of GCA_040096145.1 (dienerlab/2026_strain_course), a genome-scale metabolic model of an organism or community that the file does not name: 15 reactions and 8 genes.

1. cellobiose glucohydrolase, EC 3.2.1.21
   H2O + CELB -> 2 beta-D-Glucose  (cytosol)
   Genes: JBBMFH010000001_1_224 or JBBMFH010000003_1_113 or JBBMFH010000003_1_12 or JBBMFH010000004_1_153 or JBBMFH010000008_1_82 or JBBMFH010000009_1_108 or JBBMFH010000015_1_99 or JBBMFH010000016_1_117

2. cellobiose glucohydrolase, EC 3.2.1.21
   H2O + CELB -> 2 D-Glucose  (cytosol)
   Genes: JBBMFH010000001_1_224 or JBBMFH010000003_1_113 or JBBMFH010000003_1_12 or JBBMFH010000004_1_153 or JBBMFH010000008_1_82 or JBBMFH010000009_1_108 or JBBMFH010000015_1_99 or JBBMFH010000016_1_117

3. beta-glucosidase (methyl-alpha-D-glucoside), EC 3.2.1.21
   H2O + alpha-Methyl-D-glucoside <-> D-Glucose + Methanol  (cytosol)
   Genes: JBBMFH010000001_1_224 or JBBMFH010000003_1_113 or JBBMFH010000003_1_12 or JBBMFH010000004_1_153 or JBBMFH010000008_1_82 or JBBMFH010000009_1_108 or JBBMFH010000015_1_99 or JBBMFH010000016_1_117

4. beta-glucosidase, EC 3.2.1.21
   H2O + beta-Methylglucoside <-> D-Glucose + Methanol  (cytosol)
   Genes: JBBMFH010000001_1_224 or JBBMFH010000003_1_113 or JBBMFH010000003_1_12 or JBBMFH010000004_1_153 or JBBMFH010000008_1_82 or JBBMFH010000009_1_108 or JBBMFH010000015_1_99 or JBBMFH010000016_1_117

5. beta-D-Glucosyl-2-coumarinate glucohydrolase, EC 3.2.1.21
   H2O + beta-D-Glucosyl-2-coumarinate -> D-Glucose + 2-Coumarinate  (cytosol)
   Genes: JBBMFH010000001_1_224 or JBBMFH010000003_1_113 or JBBMFH010000003_1_12 or JBBMFH010000004_1_153 or JBBMFH010000008_1_82 or JBBMFH010000009_1_108 or JBBMFH010000015_1_99 or JBBMFH010000016_1_117

6. D-Glucoside glucohydrolase, EC 3.2.1.21
   H2O + D-Glucoside -> D-Glucose + ROH  (cytosol)
   Genes: JBBMFH010000001_1_224 or JBBMFH010000003_1_113 or JBBMFH010000003_1_12 or JBBMFH010000004_1_153 or JBBMFH010000008_1_82 or JBBMFH010000009_1_108 or JBBMFH010000015_1_99 or JBBMFH010000016_1_117

7. Cyanoglycoside glucohydrolase, EC 3.2.1.21
   H2O + Cyanoglycoside -> D-Glucose + Cyanohydrin  (cytosol)
   Genes: JBBMFH010000001_1_224 or JBBMFH010000003_1_113 or JBBMFH010000003_1_12 or JBBMFH010000004_1_153 or JBBMFH010000008_1_82 or JBBMFH010000009_1_108 or JBBMFH010000015_1_99 or JBBMFH010000016_1_117
   KEGG R04949; MetaNetX MNXR109242

8. cellobiose glucohydrolase, EC 3.2.1.21
   H2O + beta-Cellobiose -> 2 beta-D-Glucose  (cytosol)
   Genes: JBBMFH010000001_1_224 or JBBMFH010000003_1_113 or JBBMFH010000003_1_12 or JBBMFH010000004_1_153 or JBBMFH010000008_1_82 or JBBMFH010000009_1_108 or JBBMFH010000015_1_99 or JBBMFH010000016_1_117

9. cellobiose glucohydrolase, EC 3.2.1.21
   H2O + alpha-Cellobiose -> 2 ALPHA-D-GLUCOSE  (cytosol)
   Genes: JBBMFH010000001_1_224 or JBBMFH010000003_1_113 or JBBMFH010000003_1_12 or JBBMFH010000004_1_153 or JBBMFH010000008_1_82 or JBBMFH010000009_1_108 or JBBMFH010000015_1_99 or JBBMFH010000016_1_117

10. Cyanoglycoside glucohydrolase, EC 3.2.1.21
   H2O + Cyanoglycoside -> beta-D-Glucose + Cyanohydrin  (cytosol)
   Genes: JBBMFH010000001_1_224 or JBBMFH010000003_1_113 or JBBMFH010000003_1_12 or JBBMFH010000004_1_153 or JBBMFH010000008_1_82 or JBBMFH010000009_1_108 or JBBMFH010000015_1_99 or JBBMFH010000016_1_117

11. Cyanoglycoside glucohydrolase, EC 3.2.1.21
   H2O + Cyanoglycoside -> Cyanohydrin + ALPHA-D-GLUCOSE  (cytosol)
   Genes: JBBMFH010000001_1_224 or JBBMFH010000003_1_113 or JBBMFH010000003_1_12 or JBBMFH010000004_1_153 or JBBMFH010000008_1_82 or JBBMFH010000009_1_108 or JBBMFH010000015_1_99 or JBBMFH010000016_1_117

12. beta-D-Glucosyl-2-coumarinate glucohydrolase, EC 3.2.1.21
   H2O + beta-D-Glucosyl-2-coumarinate -> beta-D-Glucose + 2-Coumarinate  (cytosol)
   Genes: JBBMFH010000001_1_224 or JBBMFH010000003_1_113 or JBBMFH010000003_1_12 or JBBMFH010000004_1_153 or JBBMFH010000008_1_82 or JBBMFH010000009_1_108 or JBBMFH010000015_1_99 or JBBMFH010000016_1_117

13. beta-D-Glucosyl-2-coumarinate glucohydrolase, EC 3.2.1.21
   H2O + beta-D-Glucosyl-2-coumarinate -> 2-Coumarinate + ALPHA-D-GLUCOSE  (cytosol)
   Genes: JBBMFH010000001_1_224 or JBBMFH010000003_1_113 or JBBMFH010000003_1_12 or JBBMFH010000004_1_153 or JBBMFH010000008_1_82 or JBBMFH010000009_1_108 or JBBMFH010000015_1_99 or JBBMFH010000016_1_117

14. 1,4-beta-D-Glucan glucohydrolase, EC 3.2.1.21
   H2O + Cellulose -> beta-D-Glucose  (cytosol)
   Genes: JBBMFH010000001_1_224 or JBBMFH010000003_1_113 or JBBMFH010000003_1_12 or JBBMFH010000004_1_153 or JBBMFH010000008_1_82 or JBBMFH010000009_1_108 or JBBMFH010000015_1_99 or JBBMFH010000016_1_117

15. Extracellular cellulose degradation, EC 3.2.1.21
   499 H2O + Cellulose-e0 -> 500 D-Glucose  (extracellular space)
   Genes: JBBMFH010000001_1_224 or JBBMFH010000003_1_113 or JBBMFH010000003_1_12 or JBBMFH010000004_1_153 or JBBMFH010000008_1_82 or JBBMFH010000009_1_108 or JBBMFH010000015_1_99 or JBBMFH010000016_1_117

Subsystem: alpha-tomatine degradation